Pathway: Biotin metabolism - Agrobacterium tumefaciens Ach5
KEGG pathway atf00780
Organism: Agrobacterium tumefaciens Ach5 (Prokaryotes > Bacteria > Alphaproteobacteria > Agrobacterium)
Genes are placed on KEGG's reference pathway by orthology. The organism may not use every step.
Class: Metabolism > Metabolism of cofactors and vitamins

[Biotin biosynthesis, pimeloyl-ACP/CoA => biotin (module M00123, complete in this genome)]
1. Pimeloyl-[acyl-carrier protein] => 8-Amino-7-oxononanoate. Pimeloyl-[acyl-carrier protein] + L-Alanine <=> 8-Amino-7-oxononanoate + Acyl-carrier protein + CO2 (R10124, EC 2.3.1.47). Catalysed by 8-amino-7-oxononanoate synthase: bioF (Ach5_37840).
2. New starting compound: Pimeloyl-CoA => 8-Amino-7-oxononanoate. Pimeloyl-CoA + L-Alanine <=> 8-Amino-7-oxononanoate + CoA + CO2 (R03210, EC 2.3.1.47). Catalysed by 8-amino-7-oxononanoate synthase: bioF.
3. 8-Amino-7-oxononanoate => 7,8-Diaminononanoate. S-Adenosyl-L-methionine + 8-Amino-7-oxononanoate <=> S-Adenosyl-4-methylthio-2-oxobutanoate + 7,8-Diaminononanoate (R03231, EC 2.6.1.62). Catalysed by adenosylmethionine---8-amino-7-oxononanoate aminotransferase: bioA (Ach5_37860).
4. 7,8-Diaminononanoate => Dethiobiotin. ATP + 7,8-Diaminononanoate + CO2 <=> ADP + Orthophosphate + Dethiobiotin (R03182, EC 6.3.3.3). Catalysed by dethiobiotin synthetase: bioD (Ach5_37850).
5. Dethiobiotin => Biotin. Dethiobiotin + Sulfur donor + 2 S-Adenosyl-L-methionine + 2 e- + 2 H+ <=> Biotin + 2 L-Methionine + 2 5'-Deoxyadenosine (R01078, EC 2.8.1.6). Catalysed by biotin synthase: bioB (Ach5_37830).

[Pimeloyl-ACP biosynthesis, BioC-BioH pathway, malonyl-ACP => pimeloyl-ACP (module M00572, partly present)]
1. Malonyl-[acyl-carrier protein] => Malonyl-[acp] methyl ester. Reaction R09543. No gene is listed for this step.
2. Malonyl-[acp] methyl ester => 3-Ketoglutaryl-[acp] methyl ester. Malonyl-[acp] methyl ester + Malonyl-[acyl-carrier protein] <=> 3-Ketoglutaryl-[acp] methyl ester + CO2 + Acyl-carrier protein (R10115, EC 2.3.1.179, 2.3.1.41). Catalysed by 3-oxoacyl-[acyl-carrier-protein] synthase I: fabB (Ach5_01350); 3-oxoacyl-[acyl-carrier-protein] synthase II: fabF (Ach5_10150), fabF (Ach5_15290), fabF (Ach5_15300), fabF (Ach5_39530).
3. 3-Ketoglutaryl-[acp] methyl ester => 3-Hydroxyglutaryl-[acp] methyl ester. 3-Ketoglutaryl-[acp] methyl ester + NADPH + H+ <=> 3-Hydroxyglutaryl-[acp] methyl ester + NADP+ (R10116, EC 1.1.1.100). Catalysed by 3-oxoacyl-[acyl-carrier protein] reductase: Ach5_49830, fabG (Ach5_40480), fabG (Ach5_10130), Ach5_09140, Ach5_28150, fabG (Ach5_51800), fabG (Ach5_27840).
4. 3-Hydroxyglutaryl-[acp] methyl ester => Enoylglutaryl-[acp] methyl ester. 3-Hydroxyglutaryl-[acp] methyl ester <=> Enoylglutaryl-[acp] methyl ester + H2O (R10117, EC 4.2.1.59). Catalysed by 3-hydroxyacyl-[acyl-carrier-protein] dehydratase: fabZ (Ach5_12840), fabZ (Ach5_15310).
5. Enoylglutaryl-[acp] methyl ester => Glutaryl-[acp] methyl ester. Enoylglutaryl-[acp] methyl ester + NADPH + H+ <=> Glutaryl-[acp] methyl ester + NADP+ (R10118, EC 1.3.1.10). Catalysed by enoyl-[acyl-carrier protein] reductase I: fabI (Ach5_01340), fabI (Ach5_06760).
6. Glutaryl-[acp] methyl ester => 3-Ketopimeloyl-[acp] methyl ester. Glutaryl-[acp] methyl ester + Malonyl-[acyl-carrier protein] <=> 3-Ketopimeloyl-[acp] methyl ester + CO2 + Acyl-carrier protein (R10119, EC 2.3.1.179, 2.3.1.41). Catalysed by 3-oxoacyl-[acyl-carrier-protein] synthase I: fabB; 3-oxoacyl-[acyl-carrier-protein] synthase II: fabF.
7. 3-Ketopimeloyl-[acp] methyl ester => 3-Hydroxypimeloyl-[acp] methyl ester. 3-Ketopimeloyl-[acp] methyl ester + NADPH + H+ <=> 3-Hydroxypimeloyl-[acp] methyl ester + NADP+ (R10120, EC 1.1.1.100). Catalysed by 3-oxoacyl-[acyl-carrier protein] reductase: Ach5_49830, fabG, Ach5_09140, Ach5_28150.
8. 3-Hydroxypimeloyl-[acp] methyl ester => Enoylpimeloyl-[acp] methyl ester. 3-Hydroxypimeloyl-[acp] methyl ester <=> Enoylpimeloyl-[acp] methyl ester + H2O (R10121, EC 4.2.1.59). Catalysed by 3-hydroxyacyl-[acyl-carrier-protein] dehydratase: fabZ.
9. Enoylpimeloyl-[acp] methyl ester => Pimeloyl-[acyl-carrier protein] methyl ester. Enoylpimeloyl-[acp] methyl ester + NADPH + H+ <=> Pimeloyl-[acyl-carrier protein] methyl ester + NADP+ (R10122, EC 1.3.1.10). Catalysed by enoyl-[acyl-carrier protein] reductase I: fabI.
10. Pimeloyl-[acyl-carrier protein] methyl ester => Pimeloyl-[acyl-carrier protein]. Reaction R09725. No gene is listed for this step.

[Further reactions]
  8-Amino-7-(carboxyamino)nonanoate => Dethiobiotin. 8-Amino-7-(carboxyamino)nonanoate + ATP <=> Dethiobiotin + ADP + Orthophosphate (R12934, EC 6.3.3.3). Catalysed by dethiobiotin synthetase: bioD.
  Biotin => Biotinyl-5'-AMP. ATP + Biotin <=> Diphosphate + Biotinyl-5'-AMP (R01074, EC 6.3.4.15). Catalysed by BirA family transcriptional regulator, biotin operon repressor / biotin---[acetyl-CoA-carboxylase] ligase: birA (Ach5_11860).
  Biotinyl-5'-AMP => Holo-[carboxylase]. Biotinyl-5'-AMP + Apo-[carboxylase] <=> AMP + Holo-[carboxylase] (R05145, EC 6.3.4.15). Catalysed by BirA family transcriptional regulator, biotin operon repressor / biotin---[acetyl-CoA-carboxylase] ligase: birA.
  Biotin sulfoxide => Biotin. Biotin sulfoxide + NADPH + H+ <=> Biotin + NADP+ + H2O (R10127, EC 1.-.-.-). Catalysed by biotin/methionine sulfoxide reductase: Ach5_49940, Ach5_37660.

[Modules complete in this genome]
  Biotin biosynthesis, pimeloyl-ACP/CoA => biotin (M00123)
